AGORA2 Helicobacter pylori NQ4044: Pentose phosphate pathway
Organism: Helicobacter pylori NQ4044
20 reactions and 17 genes.
Reactions are grouped by the subsystem they have in other AGORA2 strains.

reaction | equation | compartment | EC | gene rule | PMID
arabinose isomerase | D-Arabinose <-> D-ribulose | cytoplasm | 5.3.1.3 | - | -
D-ribulokinase (reversible) | ATP + D-ribulose <-> ADP + proton + D-ribulose 5-phosphate(2-) | cytoplasm | 2.7.1.16, 2.7.1.47 | AYS04_RS00925 or WP_001228611.1 | -
Ribulose 5-Phosphate 3-Epimerase | D-ribulose 5-phosphate(2-) <-> D-xylulose 5-phosphate(2-) | cytoplasm | 5.1.3.1 | WP_000861452.1 or AYS04_RS00075 | -
D-xylulose-5-phosphate:thiamin diphosphate glycolaldehydetransferase | proton + Thiamine diphosphate + D-xylulose 5-phosphate(2-) <-> alpha,beta-Dihydroxyethyl-ThDP + Glyceraldehyde 3-phosphate | cytoplasm | - | WP_001874922.1 | -
Transaldolase | Glyceraldehyde 3-phosphate + Sedoheptulose 7-phosphate <-> D-Erythrose 4-phosphate + D-Fructose 6-phosphate | cytoplasm | 2.2.1.2 | 992028.3.1708_41.peg | -
Sedoheptulose 1,7-bisphosphate D-glyceraldehyde-3-phosphate-lyase | Sedoheptulose 1,7-bisphosphate <-> Dihydroxyacetone phosphate + D-Erythrose 4-phosphate | cytoplasm | 4.1.2.13 | AYS04_RS01270 | -
Transketolase | D-Erythrose 4-phosphate + D-xylulose 5-phosphate(2-) <-> D-Fructose 6-phosphate + Glyceraldehyde 3-phosphate | cytoplasm | 2.2.1.1 | 992028.3.480_42.peg | -
Transketolase | alpha-D-Ribose 5-phosphate + D-xylulose 5-phosphate(2-) <-> Glyceraldehyde 3-phosphate + Sedoheptulose 7-phosphate | cytoplasm | 2.2.1.1 | 992028.3.480_42.peg | -
Ribose-5-Phosphate Isomerase | alpha-D-Ribose 5-phosphate <-> D-ribulose 5-phosphate(2-) | cytoplasm | 5.3.1.6 | 992028.3.794_40.peg | -
beta-D-Glucose-6-phosphateNADP+ 1-oxoreductase | beta-D-glucose 6-phosphate + Nicotinamide adenine dinucleotide phosphate <-> 6-phospho-D-glucono-1,5-lactone + proton + Nicotinamide adenine dinucleotide phosphate - reduced | cytoplasm | 1.1.1.49 | 992028.3.621_46.peg | -
Glucose 6-Phosphate Dehydrogenase | D-Glucose 6-phosphate + Nicotinamide adenine dinucleotide phosphate <-> 6-phospho-D-glucono-1,5-lactone + proton + Nicotinamide adenine dinucleotide phosphate - reduced | cytoplasm | 1.1.1.363, 1.1.1.49 | 992028.3.621_46.peg | -
6-Phosphogluconolactonase | 6-phospho-D-glucono-1,5-lactone + Water -> 6-Phospho-D-gluconate + proton | cytoplasm | 3.1.1.31 | 992028.3.620_31.peg | -
6-phosphogluconate dehydratase | 6-Phospho-D-gluconate -> 2-Dehydro-3-deoxy-D-gluconate 6-phosphate + Water | cytoplasm | 4.2.1.12 | 992028.3.622_2.peg | -
2-dehydro-3-deoxy-phosphogluconate aldolase | 2-Dehydro-3-deoxy-D-gluconate 6-phosphate -> Glyceraldehyde 3-phosphate + Pyruvate | cytoplasm | 4.1.2.14 | - | -
Glucose dehydrogenase (ubiquinone-8 as acceptor), periplasmatic | D-glucose [periplasm] + Water [periplasm] + Ubiquinone-8 [cytoplasm] -> D-gluconate [periplasm] + proton [periplasm] + Ubiquinol-8 [cytoplasm] | several | - | - | -
gluconokinase | ATP + D-gluconate -> 6-Phospho-D-gluconate + ADP + proton | cytoplasm | 2.7.1.12 | - | -
ATP:Sedoheptulose 1-Phosphotransferase | Sedoheptulose + ATP <-> Sedoheptulose 1-phosphate + ADP + proton | cytoplasm | 2.7.1.3 | WP_033608049.1 | -
Phosphopentomutase | alpha-D-Ribose 1-phosphate <-> alpha-D-Ribose 5-phosphate | cytoplasm | 5.4.2.-, 5.4.2.2, 5.4.2.7 | AYS04_RS06535 or WP_001172209.1 | -
Phosphoribosylpyrophosphate Synthetase | ATP + alpha-D-Ribose 5-phosphate <-> AMP + proton + 5-Phospho-alpha-D-ribose 1-diphosphate | cytoplasm | 2.7.6.1 | WP_001874572.1 or AYS04_RS04660 | -
2-Deoxy-D-Ribose 1-Phosphate 1, 5-Phosphomutase Ec:5.4.2.7 | 2-Deoxy-D-ribose 1-phosphate <-> 2-deoxy-D-ribose 5-phosphate(2-) | cytoplasm | 5.4.2.7 | WP_001172209.1 or AYS04_RS06535 | -

Genes: 992028.3.622_2.peg, AYS04_RS01270, 992028.3.621_46.peg, WP_033608049.1, 992028.3.620_31.peg, AYS04_RS06535, WP_001172209.1, WP_001874572.1, AYS04_RS04660, AYS04_RS00925, WP_001228611.1, WP_000861452.1, AYS04_RS00075, 992028.3.794_40.peg, 992028.3.1708_41.peg, WP_001874922.1, 992028.3.480_42.peg